Fructose and mannose metabolism in Escherichia coli 2875150
Subsystem of AGORA2 Escherichia coli 2875150, a genome-scale metabolic model of Escherichia coli 2875150, version 2.01. It holds 28 reactions and 48 genes.

1. D-Fructose 2-phosphate phosphatase
   beta-D-Fructose 2-phosphate + H2O <-> D-Fructose + H+ + phosphate  (cytosol)
   Genes: WP_001405326.1

2. Hexokinase (D-Fructose:ATP), EC 2.7.1.1, 2.7.1.4
   ATP + D-Fructose -> ADP + D-Fructose 6-phosphate + H+  (cytosol)

3. ADP:D-fructose-6-phosphate 1-phosphotransferase
   ADP + D-Fructose 6-phosphate <-> AMP + D-Fructose 1,6-bisphosphate + H+  (cytosol)
   Genes: EC2875150_RS03530 or WP_001406288.1 or WP_000621647.1 or WP_001406663.1

4. mannitol-1-phosphate 5-dehydrogenase, EC 1.1.1.17
   D-Mannitol 1-phosphate + NAD+ <-> D-Fructose 6-phosphate + H+ + NADH  (cytosol)
   Genes: (EC2875150_RS04330 or WP_001406192.1 or WP_071528521.1 or WP_071597929.1) or (WP_001406192.1 or EC2875150_RS04330 or WP_071597929.1 or WP_071528521.1)

5. Mannose-6-Phosphate Isomerase, EC 5.3.1.8
   D-Mannose 6-phosphate <-> D-Fructose 6-phosphate  (cytosol)
   Genes: EC2875150_RS13890 or WP_001170664.1 or EC2875150_RS11620

6. sorbitol-6-phosphate dehydrogenase, EC 1.1.1.140
   NAD+ + D-Sorbitol 6-phosphate <-> D-Fructose 6-phosphate + H+ + NADH  (cytosol)
   Genes: EC2875150_RS08705 or EC2875150_RS08705

7. Ketohexokinase, EC 2.7.1.3
   ATP + D-Fructose -> ADP + D-Fructose 1-phosphate + H+  (cytosol)
   Genes: EC2875150_RS02275

8. D-Fructose 1-Phosphate D-Glyceraldehyde-3-Phosphate-Lyase, EC 4.1.2.13
   D-Fructose 1-phosphate <-> Dihydroxyacetone phosphate + D-Glyceraldehyde  (cytosol)
   Genes: EC2875150_RS07745

9. L-fuculose 1-phosphate aldolase, EC 4.1.2.17
   L-Fuculose 1-phosphate <-> Dihydroxyacetone phosphate + (S)-lactaldehyde  (cytosol)
   Genes: EC2875150_RS08255 or EC2875150_RS06315

10. Rhamnulose-1-phosphate aldolase, EC 4.1.2.19
   L-Rhamnulose 1-phosphate <-> Dihydroxyacetone phosphate + (S)-lactaldehyde  (cytosol)
   Genes: EC2875150_RS02825 or WP_001406362.1

11. Triokinase, EC 2.7.1.28
   ATP + D-Glyceraldehyde -> ADP + Glyceraldehyde 3-phosphate + H+  (cytosol)
   Genes: EC2875150_RS19875

12. xylose isomerase, EC 5.3.1.5
   D-glucose <-> D-Fructose  (cytosol)
   Genes: (WP_001406567.1 or WP_001406341.1) or (EC2875150_RS02175 or WP_000789986.1)

13. ATP:erythritol 4-phosphotransferase
   ATP + Erythritol <-> ADP + D-Erythritol 4-phosphate  (cytosol)
   Genes: WP_000136788.1 or EC2875150_RS02710

14. Fructose-2, 6-Bisphosphate 2-Phosphatase, EC 3.1.3.46
   beta-D-fructofuranose 2,6-bisphosphate(4-) + H2O -> D-Fructose 6-phosphate + phosphate  (cytosol)
   Genes: EC2875150_RS20045

15. L-fucose isomerase, EC 5.3.1.25
   L-fucose <-> L-fuculose  (cytosol)
   Genes: EC2875150_RS08230 or WP_001405741.1

16. L-fuculokinase, EC 2.7.1.51
   ATP + L-fuculose -> ADP + L-Fuculose 1-phosphate + H+  (cytosol)
   Genes: (WP_001400933.1 or EC2875150_RS08225) or WP_001406477.1

17. Fucokinase, EC 2.7.1.52
   ATP + L-fucose -> ADP + L-Fucose 1-phosphate + H+  (cytosol)
   Genes: WP_000091263.1 or EC2875150_RS11095

18. Hexokinase (D-Mannose:ATP), EC 2.7.1.1, 2.7.1.7
   ATP + D-Mannose -> ADP + H+ + D-Mannose 6-phosphate  (cytosol)

19. Phosphomannomutase, EC 5.4.2.8
   D-Mannose 1-phosphate <-> D-Mannose 6-phosphate  (cytosol)
   Genes: EC2875150_RS11625

20. Mannose-1-Phosphate Guanylyltransferase (GDP), EC 2.7.7.22
   GDP + H+ + D-Mannose 1-phosphate -> GDP-alpha-D-mannose(2-) + phosphate  (cytosol)
   Genes: EC2875150_RS11620 or EC2875150_RS11620

21. GDP-D-Mannose Dehydratase, EC 4.2.1.47
   GDP-alpha-D-mannose(2-) -> GDP-4-dehydro-6-deoxy-alpha-D-mannose(2-) + H2O  (cytosol)
   Genes: EC2875150_RS11600 or WP_000048190.1

22. GDP-L-Fucose Synthase, EC 1.1.1.271
   GDP-4-dehydro-6-deoxy-alpha-D-mannose(2-) + H+ + NADPH -> GDP-L-fucose(2-) + NADP+  (cytosol)
   Genes: EC2875150_RS11605

23. Alpha-galactosidase (EC 3.2.1.22)
   H2O + mannotriose (beta-1,4) <-> D-Galactose + Melibiose  (cytosol)
   Genes: EC2875150_RS01725

24. mannitol 1 phosphatase
   H2O + D-Mannitol 1-phosphate -> D-Mannitol + phosphate  (cytosol)
   Genes: EC2875150_RS17375

25. L-rhamnose isomerase, EC 5.3.1.14
   L-Rhamnose <-> L-Rhamnulose  (cytosol)
   Genes: (EC2875150_RS02820 or WP_001406363.1) or (EC2875150_RS02820 or WP_001406363.1)

26. rhamnulokinase, EC 2.7.1.5
   ATP + L-Rhamnulose -> ADP + H+ + L-Rhamnulose 1-phosphate  (cytosol)
   Genes: EC2875150_RS02815 or WP_000144073.1

27. D-Sorbitol Dehydrogenase (D-Fructose Producing), EC 1.1.1.14, 1.1.1.15
   NAD+ + D-glucitol -> D-Fructose + H+ + NADH  (cytosol)
   Genes: WP_001400436.1

28. salicylaldehyde:NAD+ oxidoreductase
   H2O + NAD+ + Salicylaldehyde <-> 2 H+ + NADH + Salicylic acid, o-Hydroxybenzoic acid  (cytosol)
   Genes: WP_000799956.1 or EC2875150_RS05130 or WP_001405490.1

Genes: EC2875150_RS03530, WP_001406288.1, WP_000621647.1, WP_001406663.1, WP_001405326.1, WP_000136788.1, EC2875150_RS02710, EC2875150_RS07745, EC2875150_RS20045, EC2875150_RS08230, WP_001405741.1, WP_001400933.1, EC2875150_RS08225, WP_001406477.1, EC2875150_RS08255, EC2875150_RS06315, WP_000091263.1, EC2875150_RS11095, EC2875150_RS11605, EC2875150_RS11600, WP_000048190.1, EC2875150_RS02275, EC2875150_RS04330, WP_001406192.1, WP_071528521.1, WP_071597929.1, EC2875150_RS11620, EC2875150_RS13890, WP_001170664.1, EC2875150_RS01725, EC2875150_RS17375, EC2875150_RS11625, EC2875150_RS02820, WP_001406363.1, EC2875150_RS02815, WP_000144073.1, EC2875150_RS02825, WP_001406362.1, WP_001400436.1, EC2875150_RS08705, WP_000799956.1, EC2875150_RS05130, WP_001405490.1, EC2875150_RS19875, WP_001406567.1, WP_001406341.1, EC2875150_RS02175, WP_000789986.1